Oxidative Phosphorylation in Solitalea canadensis DSM 3403
Subsystem of KBase model GCF_000242635.2, a genome-scale metabolic model of Solitalea canadensis DSM 3403. It holds 10 reactions and 14 genes.
The model file names no subsystems; reactions are grouped by the subsystem or pathway that their identifiers have in BiGG, VMH, KEGG or MetaCyc, so a group may be only a fragment of its pathway.

reaction | equation | compartment | EC | gene rule | PMID
rxn10118_c0: hydrogenase (ubiquinone-8: 2 protons) | 2 H+ [cytosol] + H2 [cytosol] + Ubiquinone-8 [cytosol] → 2 H+ [extracellular space] + Ubiquinol-8 [cytosol] | several | 1.18.99.1 | SOLCA_RS08340 | -
rxn10126_c0: succinate dehyrdogenase | FADH2 + Ubiquinone-8 → FAD + H+ + Ubiquinol-8 | cytosol | - | SOLCA_RS18430 and SOLCA_RS18425 | -
rxn08976_c0: quinone reductase | NADH + H+ + 2-Demethylmenaquinone 8 → NAD + 2-Demethylmenaquinol 8 | cytosol | 1.6.5.2, 1.6.5.3 | SOLCA_RS11240 | -
rxn10125_c0: NAD(P) transhydrogenase | NADH [cytosol] + NADP [cytosol] + 2 H+ [extracellular space] ⇌ NAD [cytosol] + NADPH [cytosol] + 2 H+ [cytosol] | several | 1.6.1.1 | SOLCA_RS15555 and SOLCA_RS15565 and SOLCA_RS15560 | -
rxn10114_c0: formate dehydrogenase (quinone-8: 2 protons) | Formate [cytosol] + 3 H+ [cytosol] + Ubiquinone-8 [cytosol] → CO2 [cytosol] + 2 H+ [extracellular space] + Ubiquinol-8 [cytosol] | several | 1.2.2.1 | SOLCA_RS09785 | -
rxn10120_c0: Nitrate reductase (Ubiquinol-8) | 2 H+ [cytosol] + Nitrate [cytosol] + Ubiquinol-8 [cytosol] → H2O [cytosol] + 2 H+ [extracellular space] + Nitrite [cytosol] + Ubiquinone-8 [cytosol] | several | 1.7.99.4 | SOLCA_RS09780 and SOLCA_RS09710 | -
rxn10121_c0: Nitrate reductase (Menaquinol-8) | 2 H+ [cytosol] + Nitrate [cytosol] + Menaquinol 8 [cytosol] ⇌ H2O [cytosol] + 2 H+ [extracellular space] + Nitrite [cytosol] + Menaquinone 8 [cytosol] | several | - | SOLCA_RS09730 or (SOLCA_RS09780 and SOLCA_RS09710) | -
rxn08971_c0: NADH dehydrogenase (menaquinone-8 & 0 protons) | NADH + H+ + Menaquinone 8 → NAD + Menaquinol 8 | cytosol | 1.6.5.3 | SOLCA_RS11240 | -
rxn10806_c0: cytochrome oxidase bd (menaquinol-8: 2 protons) | 0.5 O2 [cytosol] + 2 H+ [cytosol] + Menaquinol 8 [cytosol] → H2O [cytosol] + 2 H+ [extracellular space] + Menaquinone 8 [cytosol] | several | - | SOLCA_RS08340 or SOLCA_RS08335 or SOLCA_RS18435 | -
rxn08557_c0: glycerol-3-phosphate dehydrogenase (menaquinone-8) | Glycerol-3-phosphate + Menaquinone 8 → Glycerone-phosphate + Menaquinol 8 | cytosol | 1.1.99.5 | SOLCA_RS03530 | -